Lysine biosynthesis in Veillonella parvula
Subsystem of 29466.62 (emmamglass/Bacterial_Pathogens_GENRE_Database), a genome-scale metabolic model of Veillonella parvula. It holds 12 reactions and 16 genes.
The model file names no subsystems; reactions are grouped by the subsystem or pathway that their identifiers have in BiGG, VMH, KEGG or MetaCyc, so a group may be only a fragment of its pathway.
The model names genes by KEGG entries, such as vpr:Vpar_1305. These are probably homologs, not this organism's own genes.

1. N-Succinyl-L-2,6-Diaminoheptanedioate:2-Oxoglutarate Amino-Transferase, EC 2.6.1.17
   N-Succinyl-L-2,6-diaminopimelate + 2-Oxoglutarate <-> N-Succinyl-L-2-amino-6-oxopimelate + L-Glutamate  (cytosol)
   Genes: vpr:Vpar_1305

2. 2-Aminoadipic Aminotransferase, EC 2.6.1.39
   L-2-Aminoadipate + 2-Oxoglutarate <-> 2-Oxoadipate + L-Glutamate  (cytosol)
   Genes: vpr:Vpar_0748

3. N-Succinyl-LL-2,6-diaminoheptanedioate amidohydrolase, EC 3.5.1.18
   N-Succinyl-L-2,6-diaminopimelate + H2O <-> Succinate + LL-2,6-Diaminopimelate  (cytosol)
   Genes: tro:trd_1071

4. Ll-Dap Aminotransferase, EC 2.6.1.83
   LL-2,6-Diaminopimelate + 2-Oxoglutarate -> tetrahydrodipicolinate + H2O + L-Glutamate + H+  (cytosol)
   Genes: vpr:Vpar_0331

5. (S)-2,3,4,5-tetrahydropyridine-2,6-dicarboxylate:NAD(P)+ oxidoreductase, EC 1.3.1.26
   NAD + tetrahydrodipicolinate <-> Dihydrodipicolinate + NADH + H+  (cytosol)
   Genes: vpr:Vpar_0928

6. (S)-2,3,4,5-tetrahydropyridine-2,6-dicarboxylate:NAD(P)+ oxidoreductase, EC 1.3.1.26
   NADP + tetrahydrodipicolinate <-> NADPH + H+ + Dihydrodipicolinate  (cytosol)
   Genes: vpr:Vpar_0928

7. DAPE, EC 5.1.1.7
   LL-2,6-Diaminopimelate <-> meso-2,6-Diaminopimelate  (cytosol)
   Genes: vpr:Vpar_1575

8. DAP-decarboxylase, EC 4.1.1.20
   meso-2,6-Diaminopimelate + H+ -> CO2 + L-Lysine  (cytosol)
   Genes: caer:CSV91_01285 or vpr:Vpar_1032

9. Udp-N-Acetylmuramoyl-L-Alanyl-D-Glutamate:(L)-Meso-2,6-Diaminoheptanedioate Gamma-Ligase (Adp-Forming), EC 6.3.2.13
   UDP-N-acetylmuramoyl-L-alanyl-D-glutamate + ATP + meso-2,6-Diaminopimelate -> UDP-N-acetylmuramoyl-L-alanyl-D-gamma-glutamyl-meso-2-6-diaminopimelate + ADP + Phosphate + H+  (cytosol)
   Genes: vpr:Vpar_1117

10. UDP-N-acetylmuramoyl-L-alanyl-D-glutamyl-meso-2,6-diaminopimeloyl-D-alanyl-D-alanine synthetase, EC 6.3.2.10, 6.3.2.15
   Ala-Ala + UDP-N-acetylmuramoyl-L-alanyl-D-gamma-glutamyl-meso-2-6-diaminopimelate + ATP <-> ADP + Phosphate + H+ + UDP-N-acetylmuramoyl-L-alanyl-D-glutamyl-6-carboxy-L-lysyl-D-alanyl- D-alanine  (cytosol)
   Genes: net:Neut_0908 or vpr:Vpar_1116 or halk:CUU95_12670 or dsf:UWK_01734 or hmo:HM1_1592

11. meso-2,6-diaminoheptanedioate:NADP+ oxidoreductase (deaminating), EC 1.4.1.16
   H2O + NADP + meso-2,6-Diaminopimelate <-> L-2-Amino-6-oxopimelate + NADPH + NH3 + H+  (cytosol)
   Genes: vpr:Vpar_0329

12. N6-Acetyl-LL-2,6-diaminoheptanedioate amidohydrolase, EC 3.5.1.47
   N-acetyl-LL-2,6-diaminopimelate + H2O <-> LL-2,6-Diaminopimelate + Acetate  (cytosol)
   Genes: lkf:DNL43_07305

Genes: vpr:Vpar_1305, vpr:Vpar_0331, tro:trd_1071, caer:CSV91_01285, vpr:Vpar_1032, net:Neut_0908, vpr:Vpar_1116, halk:CUU95_12670, dsf:UWK_01734, hmo:HM1_1592, vpr:Vpar_1117, vpr:Vpar_0928, vpr:Vpar_0329, vpr:Vpar_0748, vpr:Vpar_1575, lkf:DNL43_07305